A KEGG organism pathway
Organism: Herbaspirillum seropedicae Z67 (Prokaryotes > Bacteria > Betaproteobacteria > Herbaspirillum)
Genes are placed on KEGG's reference pathway by orthology. The organism may not use every step.

Genes:
- rpoB (ACP92_00520): DNA-directed RNA polymerase subunit beta [K03043; EC 2.7.7.6]
- ACP92_00525: DNA-directed RNA polymerase subunit beta' [K03046; EC 2.7.7.6]
- ACP92_00695: DNA-directed RNA polymerase subunit alpha [K03040; EC 2.7.7.6]
- ACP92_10630: DNA-directed RNA polymerase subunit omega [K03060; EC 2.7.7.6]

The pathway described above: RNA polymerase - Herbaspirillum seropedicae Z67
KEGG pathway hsz03020
Class: Genetic Information Processing > Transcription
